AGORA2 Enterococcus faecalis ERV103: Fructose and mannose metabolism
Organism: Enterococcus faecalis ERV103
18 reactions and 29 genes.

1. ATP:erythritol 4-phosphotransferase
   ATP + Erythritol <-> ADP + D-Erythritol 4-phosphate  (cytosol)
   Genes: WP_002357138.1 or HMPREF1328_RS14995

2. Fructose-2, 6-Bisphosphate 2-Phosphatase, EC 3.1.3.46
   beta-D-fructofuranose 2,6-bisphosphate(4-) + Water -> D-Fructose 6-phosphate + hydrogenphosphate  (cytosol)
   Genes: WP_002415851.1 or HMPREF1328_RS16615
   KEGG R02731; MetaNetX MNXR99466

3. ADP:D-fructose-6-phosphate 1-phosphotransferase
   ADP + D-Fructose 6-phosphate <-> AMP + D-Fructose 1,6-bisphosphate + proton  (cytosol)
   Genes: HMPREF1328_RS04215 or WP_002355101.1

4. ITP:D-fructose-6-phosphate 1-phosphotransferase
   D-Fructose 6-phosphate + ITP(3-) <-> D-Fructose 1,6-bisphosphate + proton + IDP(3-)  (cytosol)
   Genes: HMPREF1328_RS09240

5. mannitol-1-phosphate 5-dehydrogenase, EC 1.1.1.17
   D-Mannitol 1-phosphate + Nicotinamide adenine dinucleotide <-> D-Fructose 6-phosphate + proton + Nicotinamide adenine dinucleotide - reduced  (cytosol)
   Genes: (WP_002383679.1 or HMPREF1328_RS08205) or (WP_002383679.1 or HMPREF1328_RS08205)
   MetaNetX MNXR83262

6. Mannose-6-Phosphate Isomerase, EC 5.3.1.8
   D-Mannose 6-phosphate <-> D-Fructose 6-phosphate  (cytosol)
   Genes: HMPREF1328_RS11145 or WP_002356580.1
   KEGG R01819; MetaNetX MNXR101382

7. sorbitol-6-phosphate dehydrogenase, EC 1.1.1.140
   Nicotinamide adenine dinucleotide + D-Sorbitol 6-phosphate <-> D-Fructose 6-phosphate + proton + Nicotinamide adenine dinucleotide - reduced  (cytosol)
   Genes: (WP_002355987.1 or HMPREF1328_RS14030) or (HMPREF1328_RS14030 or WP_002355987.1)
   MetaNetX MNXR84172

8. UTP:D-Fructose-6-Phosphate 1-Phosphotransferase
   D-Fructose 6-phosphate + UTP -> D-Fructose 1,6-bisphosphate + proton + UDP  (cytosol)
   Genes: HMPREF1328_RS09240
   MetaNetX MNXR105312

9. Fucokinase, EC 2.7.1.52
   ATP + L-fucose -> ADP + L-Fucose 1-phosphate + proton  (cytosol)
   Genes: HMPREF1328_RS09135 or HMPREF1328_RS09015 or WP_002375928.1 or WP_002415979.1
   MetaNetX MNXR99595

10. Hexokinase (D-Mannose:ATP), EC 2.7.1.1, 2.7.1.7
   ATP + D-Mannose -> ADP + proton + D-Mannose 6-phosphate  (cytosol)
   Rhea 11031; KEGG R01326; MetaNetX MNXR95795

11. Phosphomannomutase, EC 5.4.2.8
   D-Mannose 1-phosphate <-> D-Mannose 6-phosphate  (cytosol)
   Genes: HMPREF1328_RS04730
   Rhea 11143; KEGG R01818; MetaNetX MNXR101729

12. salicylaldehyde:NAD+ oxidoreductase
   Water + Nicotinamide adenine dinucleotide + Salicylaldehyde <-> 2 proton + Nicotinamide adenine dinucleotide - reduced + Salicylic acid, o-Hydroxybenzoic acid  (cytosol)
   Genes: HMPREF1328_RS15505 or WP_002382160.1

13. xylose isomerase, EC 5.3.1.5
   D-glucose <-> D-Fructose  (cytosol)
   Genes: (WP_002382853.1 or HMPREF1328_RS12870) or (WP_002357685.1 or HMPREF1328_RS07690)
   MetaNetX MNXR93649

14. Hexokinase (D-Fructose:ATP), EC 2.7.1.1, 2.7.1.4
   ATP + D-Fructose -> ADP + D-Fructose 6-phosphate + proton  (cytosol)
   KEGG R00867; MetaNetX MNXR100614

15. Ketohexokinase, EC 2.7.1.3
   ATP + D-Fructose -> ADP + D-Fructose 1-phosphate + proton  (cytosol)
   Genes: HMPREF1328_RS17175
   Rhea 18148; KEGG R00866; MetaNetX MNXR100936

16. D-Fructose 1-Phosphate D-Glyceraldehyde-3-Phosphate-Lyase, EC 4.1.2.13
   D-Fructose 1-phosphate <-> Dihydroxyacetone phosphate + D-Glyceraldehyde  (cytosol)
   Genes: HMPREF1328_RS15430
   Rhea 30854; KEGG R02568; MetaNetX MNXR99460

17. Triokinase, EC 2.7.1.28
   ATP + D-Glyceraldehyde -> ADP + Glyceraldehyde 3-phosphate + proton  (cytosol)
   Genes: HMPREF1328_RS13760 or HMPREF1328_RS11400 or WP_002382633.1
   KEGG R01059; MetaNetX MNXR104940

18. UTP:D-Tagatose 6-phosphate 1-phosphotransferase
   D-Tagatose 6-phosphate + UTP <-> proton + D-Tagatose 1,6-biphosphate + UDP  (cytosol)
   Genes: HMPREF1328_RS09240